Fatty acid metabolism in Komagataella pastoris
Subsystem of Pichia pastoris (Fxe/biomodels), a genome-scale metabolic model of Komagataella pastoris. It holds 53 reactions.

1. fatty acid desaturase 2 (delta-6 desaturase)
   2 NADPH + Oxygen + (9Z,12Z,15Z)-Octadecatrienoic acid → 2 H2O + NADP+ + (6Z,9Z,12Z,15Z)-Octadecatetraenoic acid  (cytoplasm)

2. Palmitaldehyde:NAD+ oxidoreductase
   H2O + NAD+ + Hexadecanal → NADH + H+ + Hexadecanoic acid  (cytoplasm)

3. Docosanoyl-CoA[p]:oxygen 2-oxidoreductase
   Hexacosanoyl-CoA + Oxygen → trans-Hexacosa-2-enoyl-CoA + H2O2  (peroxisome)

4. (S)-3-Hydroxydocosanoyl-CoA hydro-lyase
   H2O + trans-Hexacosa-2-enoyl-CoA → (S)-3-Hydroxyhexacosanoyl-CoA  (peroxisome)

5. (S)-3-Hydroxydocosanoyl-CoA:NAD+ oxidoreductase
   NAD+ + (S)-3-Hydroxyhexacosanoyl-CoA → NADH + H+ + 3-Oxohexacosanoyl-CoA  (peroxisome)

6. Docosanoyl-CoA:acetyl-CoA C-acyltransferase
   CoA + 3-Oxohexacosanoyl-CoA → Acetyl-CoA + Tetracosanoyl-CoA  (peroxisome)

7. Docosanoyl-CoA[p]:oxygen 2-oxidoreductase
   Oxygen + Tetracosanoyl-CoA → H2O2 + trans-Tetracosa-2-enoyl-CoA  (peroxisome)

8. (S)-3-Hydroxydocosanoyl-CoA hydro-lyase
   H2O + trans-Tetracosa-2-enoyl-CoA → (S)-3-Hydroxytetracosanoyl-CoA  (peroxisome)

9. (S)-3-Hydroxydocosanoyl-CoA:NAD+ oxidoreductase
   NAD+ + (S)-3-Hydroxytetracosanoyl-CoA → NADH + H+ + 3-Oxotetracosanoyl-CoA  (peroxisome)

10. Docosanoyl-CoA:acetyl-CoA C-acyltransferase
   CoA + 3-Oxotetracosanoyl-CoA → Acetyl-CoA + Docosanoyl-CoA  (peroxisome)

11. Docosanoyl-CoA[p]:oxygen 2-oxidoreductase
   Oxygen + Docosanoyl-CoA → H2O2 + trans-Docosa-2-enoyl-CoA  (peroxisome)

12. (S)-3-Hydroxydocosanoyl-CoA hydro-lyase
   H2O + trans-Docosa-2-enoyl-CoA → (S)-3-Hydroxydocosanoyl-CoA  (peroxisome)

13. (S)-3-Hydroxydocosanoyl-CoA:NAD+ oxidoreductase
   NAD+ + (S)-3-Hydroxydocosanoyl-CoA → NADH + H+ + 3-Oxodocosanoyl-CoA  (peroxisome)

14. Docosanoyl-CoA:acetyl-CoA C-acyltransferase
   CoA + 3-Oxodocosanoyl-CoA → Acetyl-CoA + Eicosanoyl-CoA  (peroxisome)

15. Eicosanoyl-CoA:oxygen 2-oxidoreductase
   Oxygen + Eicosanoyl-CoA → H2O2 + trans-Eicosa-2-enoyl-CoA  (peroxisome)

16. (S)-3-Hydroxyeicosanoyl-CoA hydro-lyase
   H2O + trans-Eicosa-2-enoyl-CoA → (S)-3-Hydroxyeicosanoyl-CoA  (peroxisome)

17. (S)-3-Hydroxyeicosanoyl-CoA:NAD+ oxidoreductase
   NAD+ + (S)-3-Hydroxyeicosanoyl-CoA → NADH + H+ + 3-Oxoeicosanoyl-CoA  (peroxisome)

18. Eicosanoyl-CoA:acetyl-CoA C-acyltransferase
   CoA + 3-Oxoeicosanoyl-CoA → Acetyl-CoA + Stearoyl-CoA  (peroxisome)

19. Octadecanoyl-CoA:oxygen 2-oxidoreductase
   Oxygen + Stearoyl-CoA → H2O2 + trans-Octadec-2-enoyl-CoA  (peroxisome)

20. (S)-3-Hydroxyoctadecanoyl-CoA hydro-lyase
   H2O + trans-Octadec-2-enoyl-CoA → (S)-3-Hydroxyoctadecanoyl-CoA  (peroxisome)

21. (S)-3-Hydroxyoctadecanoyl-CoA:NAD+ oxidoreductase
   NAD+ + (S)-3-Hydroxyoctadecanoyl-CoA → NADH + H+ + 3-Oxooctadecanoyl-CoA  (peroxisome)

22. Octadecanoyl-CoA:acetyl-CoA C-acyltransferase
   CoA + 3-Oxooctadecanoyl-CoA → Acetyl-CoA + Palmitoyl-CoA  (peroxisome)

23. Palmitoyl-CoA:oxygen 2-oxidoreductase
   Oxygen + Palmitoyl-CoA → H2O2 + trans-Hexadec-2-enoyl-CoA  (peroxisome)

24. (S)-3-Hydroxyhexadecanoyl-CoA hydro-lyase
   H2O + trans-Hexadec-2-enoyl-CoA → (S)-3-Hydroxyhexadecanoyl-CoA  (peroxisome)

25. (S)-3-Hydroxyhexadecanoyl-CoA:NAD+ oxidoreductase
   NAD+ + (S)-3-Hydroxyhexadecanoyl-CoA → NADH + H+ + 3-Oxopalmitoyl-CoA  (peroxisome)

26. myristoyl-CoA:acetylCoA C-myristoyltransferase
   CoA + 3-Oxopalmitoyl-CoA → Acetyl-CoA + Tetradecanoyl-CoA  (peroxisome)

27. Tetradecanoyl-CoA:(acceptor) 2,3-oxidoreductase
   Oxygen + Tetradecanoyl-CoA → H2O2 + trans-Tetradec-2-enoyl-CoA  (peroxisome)

28. (S)-3-Hydroxytetradecanoyl-CoA hydro-lyase
   H2O + trans-Tetradec-2-enoyl-CoA → (S)-3-Hydroxytetradecanoyl-CoA  (peroxisome)

29. (S)-3-Hydroxytetradecanoyl-CoA:NAD+ oxidoreductase
   NAD+ + (S)-3-Hydroxytetradecanoyl-CoA → NADH + H+ + 3-Oxotetradecanoyl-CoA  (peroxisome)

30. Lauroyl-CoA:acetyl-CoA C-acyltransferase
   CoA + 3-Oxotetradecanoyl-CoA → Acetyl-CoA + Dodecanoyl-CoA  (peroxisome)

31. Lauroyl-CoA:(acceptor) 2,3-oxidoreductase
   Oxygen + Dodecanoyl-CoA → H2O2 + 2-trans-Dodecenoyl-CoA  (peroxisome)

32. (S)-3-Hydroxydodecanoyl-CoA hydro-lyase
   H2O + 2-trans-Dodecenoyl-CoA → (S)-3-Hydroxydodecanoyl-CoA  (peroxisome)

33. (S)-3-hydroxydodecanoyl-CoA:NAD+ oxidoreductase
   NAD+ + (S)-3-Hydroxydodecanoyl-CoA → NADH + H+ + 3-Oxododecanoyl-CoA  (peroxisome)

34. Decanoyl-CoA:acetyl-CoA C-acyltransferase
   CoA + 3-Oxododecanoyl-CoA → Acetyl-CoA + Decanoyl-CoA  (peroxisome)

35. Decanoyl-CoA:(acceptor) 2,3-oxidoreductase
   Oxygen + Decanoyl-CoA → H2O2 + trans-Dec-2-enoyl-CoA  (peroxisome)

36. (S)-Hydroxydecanoyl-CoA hydro-lyase
   H2O + trans-Dec-2-enoyl-CoA → (S)-Hydroxydecanoyl-CoA  (peroxisome)

37. (S)-hydroxydecanoyl-CoA:NAD+ oxidoreductase
   NAD+ + (S)-Hydroxydecanoyl-CoA → NADH + H+ + 3-Oxodecanoyl-CoA  (peroxisome)

38. Octanoyl-CoA:acetyl-CoA C-acyltransferase
   CoA + 3-Oxodecanoyl-CoA → Acetyl-CoA + Octanoyl-CoA  (peroxisome)

39. Octanoyl-CoA:oxygen 2-oxidoreductase
   Oxygen + Octanoyl-CoA → H2O2 + trans-Oct-2-enoyl-CoA  (peroxisome)

40. (S)-Hydroxyoctanoyl-CoA hydro-lyase
   H2O + trans-Oct-2-enoyl-CoA → (S)-Hydroxyoctanoyl-CoA  (peroxisome)

41. (S)-hydroxyoctanoyl-CoA:NAD+ oxidoreductase
   NAD+ + (S)-Hydroxyoctanoyl-CoA → NADH + H+ + 3-Oxooctanoyl-CoA  (peroxisome)

42. Hexanoyl-CoA:acetyl-CoA C-acyltransferase
   CoA + 3-Oxooctanoyl-CoA → Acetyl-CoA + Hexanoyl-CoA  (peroxisome)

43. Hexanoyl-CoA:(acceptor) 2,3-oxidoreductase
   Oxygen + Hexanoyl-CoA → H2O2 + trans-Hex-2-enoyl-CoA  (peroxisome)

44. (S)-Hydroxyhexanoyl-CoA hydro-lyase
   H2O + trans-Hex-2-enoyl-CoA → (S)-Hydroxyhexanoyl-CoA  (peroxisome)

45. (S)-hydroxyhexanoyl-CoA:NAD+ oxidoreductase
   NAD+ + (S)-Hydroxyhexanoyl-CoA → NADH + H+ + 3-Oxohexanoyl-CoA  (peroxisome)

46. butanoyl-CoA:acetyl-CoA C-butanoyltransferase
   CoA + 3-Oxohexanoyl-CoA → Acetyl-CoA + Butanoyl-CoA  (peroxisome)

47. Butanoyl-CoA:oxygen 2-oxidoreductase
   Oxygen + Butanoyl-CoA → H2O2 + Crotonoyl-CoA  (peroxisome)

48. (S)-3-Hydroxybutanoyl-CoA hydro-lyase
   H2O + Crotonoyl-CoA → (S)-3-Hydroxybutanoyl-CoA  (peroxisome)

49. (S)-3-Hydroxybutanoyl-CoA:NAD+ oxidoreductase
   NAD+ + (S)-3-Hydroxybutanoyl-CoA → Acetoacetyl-CoA + NADH + H+  (peroxisome)

50. L-Aspartate:2-oxoglutarate aminotransferase
   L-Aspartate + 2-Oxoglutarate → Oxaloacetate + L-Glutamate  (peroxisome)

51. acyl-CoA desaturase
   2 H2O + (9Z,12Z,15Z)-Octadecatrienoyl-CoA → 2 H+ + Oxygen + (9Z,12Z)-Octadecadienoyl-CoA  (peroxisome)

52. acyl-CoA desaturase
   2 H2O + (9Z,12Z)-Octadecadienoyl-CoA → 2 H+ + Oxygen + (9Z)-Octadecenoyl-CoA  (peroxisome)

53. steroyl-CoA,hydrogen-donor:oxygen oxidoreductase
   2 H2O + (9Z)-Octadecenoyl-CoA → 2 H+ + Oxygen + Stearoyl-CoA  (peroxisome)